One subsystem of AGORA2 Acinetobacter calcoaceticus TG19585, a genome-scale metabolic model of Acinetobacter calcoaceticus TG19585, version 2.01: 14 reactions and 36 genes.

- 3,4-Dihydroxymandelaldehyde + proton + Nicotinamide adenine dinucleotide - reduced ⇌ 3,4-Dihydroxyphenylethyleneglycol + Nicotinamide adenine dinucleotide in the cytosol. 3, 4-Dihydroxyphenylethyleneglycol:NAD+ Oxidoreductase (EC 1.1.1.1), encoded by B789_RS0117270 or B789_RS0104500 or B789_RS0110895 or B789_RS0104170 or WP_017388176.1 or WP_017388885.1 or WP_017388125.1 or B789_RS0116835 or DY143_RS12905.
- Dopamine + Water + O2 → 3,4-Dihydroxyphenylacetaldehyde + Hydrogen peroxide + Ammonium in the cytosol. 4- (2-Aminoethyl)-1, 2-Benzenediol:Oxygen Oxidoreductase (Deaminating) (Flavin-Containing) (EC 1.4.3.21, 1.4.3.4, 1.4.9.2, 1.4.99.4), encoded by DY143_RS17725.
- 5-Carboxymethyl-2-hydroxymuconate ⇌ 5-Carboxy-2-oxohept-3-enedioate in the cytosol. 5 carboxymethyl 2 hydroxymuconate delta isomerase (EC 5.3.3.10), encoded by B789_RS0104180.
- L-Arogenate + Nicotinamide adenine dinucleotide ⇌ Carbon dioxide + Nicotinamide adenine dinucleotide - reduced + L-tyrosine in the cytosol. Arogenate dehydrogenase (NAD+) (EC 1.3.1.43), encoded by 1221293.3.587_23.peg.
- 2-Oxoglutarate + L-tyrosine ⇌ 3-(4-hydroxyphenyl)pyruvate + L-glutamate in the cytosol. Tyrosine Transaminase (EC 2.6.1.1, 2.6.1.5, 2.6.1.57, 2.6.1.9), encoded by 1221293.3.209_21.peg or 1221293.3.2097_21.peg or 1221293.3.2163_21.peg or 1221293.3.2609_16.peg or 1221293.3.2759_21.peg or 1221293.3.2852_21.peg or 1221293.3.2866_21.peg or 1221293.3.2899_21.peg or 1221293.3.565_21.peg or 1221293.3.72_20.peg or 1221293.3.815_21.peg or 1221293.3.908_21.peg.
- 3-(4-hydroxyphenyl)pyruvate + O2 → Carbon dioxide + homogentisate in the cytosol. 4-Hydroxyphenylpyruvate:Oxygen Oxidoreductase (EC 1.13.11.27), encoded by (B789_RS0111000 or WP_017388898.1) or (B789_RS0111000 or WP_017388898.1).
- 3-(4-hydroxyphenyl)pyruvate + Coenzyme A + Oxidized ferredoxin + proton ⇌ Carbon dioxide + Reduced ferredoxin + 4-Hydroxyphenylacetyl-CoA in the cytosol. indolepyruvate ferredoxin oxidoreductase (hydroxyphenylpyvurate) (EC 1.2.7.8), no gene assigned.
- 4-hydroxyphenylacetate + ATP + Coenzyme A ⇌ AMP + 4-Hydroxyphenylacetyl-CoA + Diphosphate in the cytosol. phenylacetate-CoA ligase (hydroxyphenylacetate) (EC 6.2.1.-), no gene assigned.
- Water + methylammonium + O2 → formaldehyde + Hydrogen peroxide + Ammonium in the cytosol. Methylamine Oxidase (EC 1.4.3.6), encoded by DY143_RS17725.
- Maleylpyruvate ⇌ 3-Fumarylpyruvate in the cytosol. 3-Maleylpyruvate cis-trans-isomerase, encoded by WP_017389490.1 or WP_004640310.1 or WP_017389529.1.
- Nicotinamide adenine dinucleotide + Prephenate → 3-(4-hydroxyphenyl)pyruvate + Carbon dioxide + Nicotinamide adenine dinucleotide - reduced in the cytosol. prephenate dehydrogenase (EC 1.3.1.12), encoded by 1221293.3.587_23.peg.
- Nicotinamide adenine dinucleotide phosphate + Prephenate → 3-(4-hydroxyphenyl)pyruvate + Carbon dioxide + Nicotinamide adenine dinucleotide phosphate - reduced in the cytosol. PrephenateNADP+ oxidoreductase(decarboxylating) (EC 1.3.1.13), encoded by B789_RS0103120.
- ATP + proton + Protein tyrosine ⇌ Protein Tyrosine Phosphate + ADP in the cytosol. ATP:[protein]-L-tyrosine O-phosphotransferase (receptor-type), encoded by WP_017387955.1 or WP_017387758.1 or WP_017388924.1 or WP_017388981.1 or DY143_RS09050.
- Water + O2 + Tyramine → (4-hydroxyphenyl)acetaldehyde + Hydrogen peroxide + Ammonium in the cytosol. Tyramine:Oxygen Oxidoreductase (Deaminating) (Flavin-Containing) (Cytosol) (EC 1.4.3.21, 1.4.3.4, 1.4.9.2, 1.4.99.4), encoded by B789_RS0105365 or DY143_RS17725.

Subsystem: Tyrosine metabolism